Peptide metabolism in Homo sapiens (part 2 of 2)
Subsystem of blankName (saracardoso/Metabolic_Models), a genome-scale metabolic model of Homo sapiens. It holds 242 reactions.

- 2 H2O + Lysyl-Cysteinyl-Histidine => cysteine + histidine + lysine in the cytosol. Metabolism (Formation/Degradation) of LysCysHis, no gene assigned. Closed in the default model.
- 2 H2O + Lysyl-Glutaminyl-Phenylalanine => glutamine + lysine + phenylalanine in the cytosol. Metabolism (Formation/Degradation) of LysGlnPhe, no gene assigned. Closed in the default model.
- 2 H2O + Lysyl-Glutamyl-Glutamate => 2 glutamate + lysine in the cytosol. Metabolism (Formation/Degradation) of LysGluGlu, no gene assigned. Closed in the default model.
- 2 H2O + Lysyl-Lysyl-Lysine => 3 lysine in the cytosol. Metabolism (Formation/Degradation) of LysLysLys, no gene assigned. Closed in the default model.
- 2 H2O + Lysyl-Phenylalanyl-Isoleucine => isoleucine + lysine + phenylalanine in the cytosol. Metabolism (Formation/Degradation) of LysPheIle, no gene assigned. Closed in the default model.
- 2 H2O + Lysyl-Tryptophanyl-Arginine => arginine + lysine + tryptophan in the cytosol. Metabolism (Formation/Degradation) of LysTrpArg, no gene assigned. Closed in the default model.
- 2 H2O + Lysyl-Tyrosyl-Isoleucine => isoleucine + lysine + tyrosine in the cytosol. Metabolism (Formation/Degradation) of LystyrIle, no gene assigned. Closed in the default model.
- 2 H2O + Lysyl-Valyl-Phenylalanine => lysine + phenylalanine + valine in the cytosol. Metabolism (Formation/Degradation) of LysValPhe, no gene assigned. Closed in the default model.
- 2 H2O + Lysyl-Valyl-Tryptophan => lysine + tryptophan + valine in the cytosol. Metabolism (Formation/Degradation) of LysValTrp, no gene assigned. Closed in the default model.
- 2 H2O + Methionyl-Arginyl-Leucine => arginine + leucine + methionine in the cytosol. Metabolism (Formation/Degradation) of MetArgLeu, no gene assigned. Closed in the default model.
- 2 H2O + Methionyl-Asparaginyl-Tyrosine => asparagine + methionine + tyrosine in the cytosol. Metabolism (Formation/Degradation) of MetAsntyr, no gene assigned. Closed in the default model.
- 2 H2O + Methionyl-Glutaminyl-Tyrosine => glutamine + methionine + tyrosine in the cytosol. Metabolism (Formation/Degradation) of MetGlntyr, no gene assigned. Closed in the default model.
- 2 H2O + Methionyl-Glycyl-Arginine => arginine + glycine + methionine in the cytosol. Metabolism (Formation/Degradation) of MetGlyArg, no gene assigned. Closed in the default model.
- 2 H2O + Methionyl-Histidyl-Lysine => histidine + lysine + methionine in the cytosol. Metabolism (Formation/Degradation) of MetHisLys, no gene assigned. Closed in the default model.
- 2 H2O + Methionyl-Methionyl-Isoleucine => isoleucine + 2 methionine in the cytosol. Metabolism (Formation/Degradation) of MetMetIle, no gene assigned. Closed in the default model.
- 2 H2O + Methionyl-Phenylalanyl-Arginine => arginine + methionine + phenylalanine in the cytosol. Metabolism (Formation/Degradation) of MetPheArg, no gene assigned. Closed in the default model.
- 2 H2O + Methionyl-Tryptophanyl-Phenylalanine => methionine + phenylalanine + tryptophan in the cytosol. Metabolism (Formation/Degradation) of MetTrpPhe, no gene assigned. Closed in the default model.
- 2 H2O + Phenylalanyl-Asparaginyl-Methionine => asparagine + methionine + phenylalanine in the cytosol. Metabolism (Formation/Degradation) of PheAsnMet, no gene assigned. Closed in the default model.
- H2O + Phenylalanyl-Aspartate => aspartate + phenylalanine in the cytosol. Metabolism (Formation/Degradation) of PheAsp, no gene assigned. Closed in the default model.
- 2 H2O + Phenylalanyl-Glutaminyl-Phenylalanine => glutamine + 2 phenylalanine in the cytosol. Metabolism (Formation/Degradation) of PheGlnPhe, no gene assigned. Closed in the default model.
- H2O + Phenylalanyl-Leucine => leucine + phenylalanine in the cytosol. Metabolism (Formation/Degradation) of PheLeu, no gene assigned. Closed in the default model.
- 2 H2O + Phenylalanyl-Leucyl-Aspartate => aspartate + leucine + phenylalanine in the cytosol. Metabolism (Formation/Degradation) of PheLeuAsp, no gene assigned. Closed in the default model.
- 2 H2O + Phenylalanyl-Leucyl-Histidine => histidine + leucine + phenylalanine in the cytosol. Metabolism (Formation/Degradation) of PheLeuHis, no gene assigned. Closed in the default model.
- 2 H2O + Phenylalanyl-Lysyl-Alanine => alanine + lysine + phenylalanine in the cytosol. Metabolism (Formation/Degradation) of PheLysAla, no gene assigned. Closed in the default model.
- 2 H2O + Phenylalanyl-Lysyl-Proline => lysine + phenylalanine + proline in the cytosol. Metabolism (Formation/Degradation) of PheLysPro, no gene assigned. Closed in the default model.
- H2O + Phenylalanyl-Phenylalanine => 2 phenylalanine in the cytosol. Metabolism (Formation/Degradation) of PhePhe, no gene assigned. Closed in the default model.
- 2 H2O + Phenylalanyl-Phenylalaninyl-Asparagine => asparagine + 2 phenylalanine in the cytosol. Metabolism (Formation/Degradation) of PhePheAsn, no gene assigned. Closed in the default model.
- 2 H2O + Phenylalanyl-Phenylalaninyl-Threonine => 2 phenylalanine + threonine in the cytosol. Metabolism (Formation/Degradation) of PhePheThr, no gene assigned. Closed in the default model.
- 2 H2O + Phenylalanyl-Prolyl-Arginine => arginine + phenylalanine + proline in the cytosol. Metabolism (Formation/Degradation) of PheProArg, no gene assigned. Closed in the default model.
- 2 H2O + Phenylalanyl-Seryl-Tryptophan => phenylalanine + serine + tryptophan in the cytosol. Metabolism (Formation/Degradation) of PheSerTrp, no gene assigned. Closed in the default model.
- 2 H2O + Phenylalanyl-Threonyl-Lysine => lysine + phenylalanine + threonine in the cytosol. Metabolism (Formation/Degradation) of PheThrLys, no gene assigned. Closed in the default model.
- 2 H2O + Phenylalanyl-Tryptophanyl-Leucine => leucine + phenylalanine + tryptophan in the cytosol. Metabolism (Formation/Degradation) of PheTrpLeu, no gene assigned. Closed in the default model.
- H2O + Phenylalanyl-Tyrosine => phenylalanine + tyrosine in the cytosol. Metabolism (Formation/Degradation) of Phetyr, no gene assigned. Closed in the default model.
- 2 H2O + Phenylalanyl-Tyrosinyl-Glutamine => glutamine + phenylalanine + tyrosine in the cytosol. Metabolism (Formation/Degradation) of PhetyrGln, no gene assigned. Closed in the default model.
- 2 H2O + Phenylalanyl-Tyrosinyl-Lysine => lysine + phenylalanine + tyrosine in the cytosol. Metabolism (Formation/Degradation) of PhetyrLys, no gene assigned. Closed in the default model.
- 2 H2O + Prolyl-Arginyl-Aspartate => arginine + aspartate + proline in the cytosol. Metabolism (Formation/Degradation) of ProArgAsp, no gene assigned. Closed in the default model.
- 2 H2O + Prolyl-Arginyl-Cysteine => arginine + cysteine + proline in the cytosol. Metabolism (Formation/Degradation) of ProArgCys, no gene assigned. Closed in the default model.
- 2 H2O + Prolyl-Asparaginyl-Cysteine => asparagine + cysteine + proline in the cytosol. Metabolism (Formation/Degradation) of ProAsnCys, no gene assigned. Closed in the default model.
- H2O + Prolyl-Cysteine => cysteine + proline in the cytosol. Metabolism (Formation/Degradation) of ProCys, no gene assigned. Closed in the default model.
- 2 H2O + Prolyl-Glutaminyl-Proline => glutamine + 2 proline in the cytosol. Metabolism (Formation/Degradation) of ProGlnPro, no gene assigned. Closed in the default model.
- 2 H2O + Prolyl-Glutamatsyl-Lysine => glutamate + lysine + proline in the cytosol. Metabolism (Formation/Degradation) of ProGluLys, no gene assigned. Closed in the default model.
- H2O + Prolyl-Histidine => histidine + proline in the cytosol. Metabolism (Formation/Degradation) of ProHis, no gene assigned. Closed in the default model.
- 2 H2O + Prolyl-Histidyl-Tyrosine => H+ + histidine + proline + tyrosine in the cytosol. Metabolism (Formation/Degradation) of ProHistyr, no gene assigned. Closed in the default model.
- 2 H2O + Prolyl-Leucyl-Arginine => arginine + leucine + proline in the cytosol. Metabolism (Formation/Degradation) of ProLeuArg, no gene assigned. Closed in the default model.
- 2 H2O + Prolyl-Lysyl-Proline => lysine + 2 proline in the cytosol. Metabolism (Formation/Degradation) of ProLysPro, no gene assigned. Closed in the default model.
- H2O + Prolyl-Phenylalanine => phenylalanine + proline in the cytosol. Metabolism (Formation/Degradation) of ProPhe, no gene assigned. Closed in the default model.
- 2 H2O + Prolyl-Prolyl-Arginine => arginine + 2 proline in the cytosol. Metabolism (Formation/Degradation) of ProProArg, no gene assigned. Closed in the default model.
- 2 H2O + Prolyl-Prolyl-Proline => 3 proline in the cytosol. Metabolism (Formation/Degradation) of ProProPro, no gene assigned. Closed in the default model.
- 2 H2O + Prolyl-Tryptophanyl-Lysine => lysine + proline + tryptophan in the cytosol. Metabolism (Formation/Degradation) of ProTrpLys, no gene assigned. Closed in the default model.
- 2 H2O + Prolyl-Tryptophanyl-Threonine => proline + threonine + tryptophan in the cytosol. Metabolism (Formation/Degradation) of ProTrpThr, no gene assigned. Closed in the default model.
- 2 H2O + Prolyl-Valyl-Glutamine => glutamine + proline + valine in the cytosol. Metabolism (Formation/Degradation) of ProValGln, no gene assigned. Closed in the default model.
- 2 H2O + Seryl-Arginyl-Alanine => alanine + arginine + serine in the cytosol. Metabolism (Formation/Degradation) of SerArgAla, no gene assigned. Closed in the default model.
- 2 H2O + Seryl-Arginyl-Tryptophan => arginine + serine + tryptophan in the cytosol. Metabolism (Formation/Degradation) of SerArgTrp, no gene assigned. Closed in the default model.
- 2 H2O + Seryl-Cysteinyl-Arginine => arginine + cysteine + serine in the cytosol. Metabolism (Formation/Degradation) of SerCysArg, no gene assigned. Closed in the default model.
- 2 H2O + Seryl-Glycyl-Glutamate => glutamate + glycine + serine in the cytosol. Metabolism (Formation/Degradation) of SerGlyGlu, no gene assigned. Closed in the default model.
- 2 H2O + Seryl-Lysyl-Histidine => histidine + lysine + serine in the cytosol. Metabolism (Formation/Degradation) of SerLysHis, no gene assigned. Closed in the default model.
- 2 H2O + Seryl-Phenylalanyl-Lysine => lysine + phenylalanine + serine in the cytosol. Metabolism (Formation/Degradation) of SerPheLys, no gene assigned. Closed in the default model.
- 2 H2O + Seryl-Tryptophanyl-Histidine => histidine + serine + tryptophan in the cytosol. Metabolism (Formation/Degradation) of SerTrpHis, no gene assigned. Closed in the default model.
- 2 H2O + Threonyl-Arginyl-Tyrosine => arginine + threonine + tyrosine in the cytosol. Metabolism (Formation/Degradation) of ThrArgtyr, no gene assigned. Closed in the default model.
- 2 H2O + Threonyl-Asparaginyl-Tyrosine => asparagine + threonine + tyrosine in the cytosol. Metabolism (Formation/Degradation) of ThrAsntyr, no gene assigned. Closed in the default model.
- 2 H2O + Threonyl-Glutaminyl-Glutamate => glutamate + glutamine + threonine in the cytosol. Metabolism (Formation/Degradation) of ThrGlnGlu, no gene assigned. Closed in the default model.
- 2 H2O + Threonyl-Glutaminyl-Tyrosine => glutamine + threonine + tyrosine in the cytosol. Metabolism (Formation/Degradation) of ThrGlntyr, no gene assigned. Closed in the default model.
- 2 H2O + Threonyl-Histidinyl-Histidine => 2 histidine + threonine in the cytosol. Metabolism (Formation/Degradation) of ThrHisHis, no gene assigned. Closed in the default model.
- 2 H2O + Threonyl-Isoleucyl-Arginine => arginine + isoleucine + threonine in the cytosol. Metabolism (Formation/Degradation) of ThrIleArg, no gene assigned. Closed in the default model.
- 2 H2O + Threonyl-Methionyl-Arginine => arginine + methionine + threonine in the cytosol. Metabolism (Formation/Degradation) of ThrMetArg, no gene assigned. Closed in the default model.
- 2 H2O + Threonyl-Phenylalanyl-Arginine => arginine + phenylalanine + threonine in the cytosol. Metabolism (Formation/Degradation) of ThrPheArg, no gene assigned. Closed in the default model.
- 2 H2O + Threonyl-Seryl-Arginine => arginine + serine + threonine in the cytosol. Metabolism (Formation/Degradation) of ThrSerArg, no gene assigned. Closed in the default model.
- 2 H2O + Threonyl-Threonyl-Arginine => arginine + 2 threonine in the cytosol. Metabolism (Formation/Degradation) of ThrThrArg, no gene assigned. Closed in the default model.
- 2 H2O + Threonyl-Tyrosyl-Methionine => methionine + threonine + tyrosine in the cytosol. Metabolism (Formation/Degradation) of ThrtyrMet, no gene assigned. Closed in the default model.
- 2 H2O + Tryptophanyl-Alanyl-Proline => alanine + proline + tryptophan in the cytosol. Metabolism (Formation/Degradation) of TrpAlaPro, no gene assigned. Closed in the default model.
- 2 H2O + Tryptophanyl-Arginyl-Alanine => alanine + arginine + tryptophan in the cytosol. Metabolism (Formation/Degradation) of TrpArgAla, no gene assigned. Closed in the default model.
- 2 H2O + Tryptophanyl-Aspartyl-Aspartate => 2 aspartate + tryptophan in the cytosol. Metabolism (Formation/Degradation) of TrpAspAsp, no gene assigned. Closed in the default model.
- 2 H2O + Tryptophanyl-Glutaminyl-Glutamine => 2 glutamine + tryptophan in the cytosol. Metabolism (Formation/Degradation) of TrpGlnGln, no gene assigned. Closed in the default model.
- 2 H2O + Tryptophanyl-Glutamyl-Glycine => glutamate + glycine + tryptophan in the cytosol. Metabolism (Formation/Degradation) of TrpGluGly, no gene assigned. Closed in the default model.
- 2 H2O + Tryptophanyl-Glutamyl-Leucine => glutamate + leucine + tryptophan in the cytosol. Metabolism (Formation/Degradation) of TrpGluLeu, no gene assigned. Closed in the default model.
- 2 H2O + Tryptophanyl-Glutamyl-Proline => glutamate + proline + tryptophan in the cytosol. Metabolism (Formation/Degradation) of TrpGluPro, no gene assigned. Closed in the default model.
- 2 H2O + Tryptophanyl-Glutamyl-Tyrosine => glutamate + tryptophan + tyrosine in the cytosol. Metabolism (Formation/Degradation) of TrpGlutyr, no gene assigned. Closed in the default model.
- 2 H2O + Tryptophanyl-Glycyl-Valine => glycine + tryptophan + valine in the cytosol. Metabolism (Formation/Degradation) of TrpGlyVal, no gene assigned. Closed in the default model.
- 2 H2O + Tryptophanyl-Histidyl-Methionine => histidine + methionine + tryptophan in the cytosol. Metabolism (Formation/Degradation) of TrpHisMet, no gene assigned. Closed in the default model.
- 2 H2O + Tryptophanyl-Isoleucyl-Lysine => isoleucine + lysine + tryptophan in the cytosol. Metabolism (Formation/Degradation) of TrpIleLys, no gene assigned. Closed in the default model.
- 2 H2O + Tryptophanyl-Isoleucyl-Tryptophan => isoleucine + 2 tryptophan in the cytosol. Metabolism (Formation/Degradation) of TrpIleTrp, no gene assigned. Closed in the default model.
- 2 H2O + Tryptophanyl-Leucyl-Valine => leucine + tryptophan + valine in the cytosol. Metabolism (Formation/Degradation) of TrpLeuVal, no gene assigned. Closed in the default model.
- H2O + Tryptophanyl-Lysine => lysine + tryptophan in the cytosol. Metabolism (Formation/Degradation) of TrpLys, no gene assigned. Closed in the default model.
- 2 H2O + Tryptophanyl-Methionyl-Arginine => arginine + methionine + tryptophan in the cytosol. Metabolism (Formation/Degradation) of TrpMetArg, no gene assigned. Closed in the default model.
- 2 H2O + Tryptophanyl-Methionyl-Valine => methionine + tryptophan + valine in the cytosol. Metabolism (Formation/Degradation) of TrpMetVal, no gene assigned. Closed in the default model.
- H2O + Tryptophanyl-Phenylalanine => phenylalanine + tryptophan in the cytosol. Metabolism (Formation/Degradation) of TrpPhe, no gene assigned. Closed in the default model.
- 2 H2O + Tryptophanyl-Prolyl-Leucine => leucine + proline + tryptophan in the cytosol. Metabolism (Formation/Degradation) of TrpProLeu, no gene assigned. Closed in the default model.
- 2 H2O + Tryptophanyl-Prolyl-Valine => proline + tryptophan + valine in the cytosol. Metabolism (Formation/Degradation) of TrpProVal, no gene assigned. Closed in the default model.
- 2 H2O + Tryptophanyl-Seryl-Tyrosine => serine + tryptophan + tyrosine in the cytosol. Metabolism (Formation/Degradation) of TrpSertyr, no gene assigned. Closed in the default model.
- 2 H2O + Tryptophanyl-Threonyl-Glutamate => glutamate + threonine + tryptophan in the cytosol. Metabolism (Formation/Degradation) of TrpThrGlu, no gene assigned. Closed in the default model.
- 2 H2O + Tryptophanyl-Threonyl-Isoleucine => isoleucine + threonine + tryptophan in the cytosol. Metabolism (Formation/Degradation) of TrpThrIle, no gene assigned. Closed in the default model.
- 2 H2O + Tryptophanyl-Threonyl-Tyrosine => threonine + tryptophan + tyrosine in the cytosol. Metabolism (Formation/Degradation) of TrpThrtyr, no gene assigned. Closed in the default model.
- 2 H2O + Tryptophanyl-Tyrosyl-Glutamine => glutamine + tryptophan + tyrosine in the cytosol. Metabolism (Formation/Degradation) of TrptyrGln, no gene assigned. Closed in the default model.
- 2 H2O + Tryptophanyl-Tyrosyl-Tyrosine => tryptophan + 2 tyrosine in the cytosol. Metabolism (Formation/Degradation) of Trptyrtyr, no gene assigned. Closed in the default model.
- 2 H2O + Tryptophanyl-Valyl-Aspartate => aspartate + tryptophan + valine in the cytosol. Metabolism (Formation/Degradation) of TrpValAsp, no gene assigned. Closed in the default model.
- H2O + Tyrosyl-Alanine => alanine + tyrosine in the cytosol. Metabolism (Formation/Degradation) of TyrAla, no gene assigned. Closed in the default model.
- 2 H2O + Tyrosyl-Alaninyl-Phenylalanine => alanine + phenylalanine + tyrosine in the cytosol. Metabolism (Formation/Degradation) of TyrAlaPhe, no gene assigned. Closed in the default model.
- 2 H2O + Tyrosyl-Arginyl-Glutamate => arginine + glutamate + tyrosine in the cytosol. Metabolism (Formation/Degradation) of TyrArgGlu, no gene assigned. Closed in the default model.
- 2 H2O + Tyrosyl-Arginyl-Serine => arginine + serine + tyrosine in the cytosol. Metabolism (Formation/Degradation) of TyrArgSer, no gene assigned. Closed in the default model.
- 2 H2O + Tyrosyl-Aspartyl-Arginine => arginine + aspartate + tyrosine in the cytosol. Metabolism (Formation/Degradation) of TyrAspArg, no gene assigned. Closed in the default model.
- 2 H2O + Tyrosyl-Cysteinyl-Glycine => cysteine + glycine + tyrosine in the cytosol. Metabolism (Formation/Degradation) of TyrCysGly, no gene assigned. Closed in the default model.
- 2 H2O + Tyrosyl-Cysteinyl-Threonine => cysteine + threonine + tyrosine in the cytosol. Metabolism (Formation/Degradation) of TyrCysThr, no gene assigned. Closed in the default model.
- H2O + Tyrosyl-Glutamate => glutamate + tyrosine in the cytosol. Metabolism (Formation/Degradation) of TyrGlu, no gene assigned. Closed in the default model.
- 2 H2O + Tyrosyl-Leucyl-Arginine => arginine + leucine + tyrosine in the cytosol. Metabolism (Formation/Degradation) of TyrLeuArg, no gene assigned. Closed in the default model.
- 2 H2O + Tyrosyl-Phenylalanyl-Tyrosine => phenylalanine + 2 tyrosine in the cytosol. Metabolism (Formation/Degradation) of TyrPhetyr, no gene assigned. Closed in the default model.
- H2O + Tyrosyl-Threonine => threonine + tyrosine in the cytosol. Metabolism (Formation/Degradation) of TyrThr, no gene assigned. Closed in the default model.
- 2 H2O + Tyrosyl-Tryptophanyl-Phenylalanine => phenylalanine + tryptophan + tyrosine in the cytosol. Metabolism (Formation/Degradation) of TyrTrpPhe, no gene assigned. Closed in the default model.
- H2O + Tyrosyl-Tyrosine => 2 tyrosine in the cytosol. Metabolism (Formation/Degradation) of Tyrtyr, no gene assigned. Closed in the default model.
- 2 H2O + Tyrosyl-Valyl-Methionine => methionine + tyrosine + valine in the cytosol. Metabolism (Formation/Degradation) of TyrValMet, no gene assigned. Closed in the default model.
- 2 H2O + Valyl-Arginyl-Glycine => arginine + glycine + valine in the cytosol. Metabolism (Formation/Degradation) of ValArgGly, no gene assigned. Closed in the default model.
- 2 H2O + Valyl-Histidyl-Asparagine => asparagine + histidine + valine in the cytosol. Metabolism (Formation/Degradation) of ValHisAsn, no gene assigned. Closed in the default model.
- 2 H2O + Valyl-Leucyl-Phenylalanine => leucine + phenylalanine + valine in the cytosol. Metabolism (Formation/Degradation) of ValLeuPhe, no gene assigned. Closed in the default model.
- 2 H2O + Valyl-Lysyl-Tyrosine => lysine + tyrosine + valine in the cytosol. Metabolism (Formation/Degradation) of ValLystyr, no gene assigned. Closed in the default model.
- 2 H2O + Valyl-Phenylalanyl-Arginine => arginine + phenylalanine + valine in the cytosol. Metabolism (Formation/Degradation) of ValPheArg, no gene assigned. Closed in the default model.
- 2 H2O + Valyl-Prolyl-Tryptophan => proline + tryptophan + valine in the cytosol. Metabolism (Formation/Degradation) of ValProTrp, no gene assigned. Closed in the default model.
- 2 H2O + Valyl-Seryl-Arginine => arginine + serine + valine in the cytosol. Metabolism (Formation/Degradation) of ValSerArg, no gene assigned. Closed in the default model.
- 2 H2O + Valyl-Tryptophanyl-Phenylalanine => phenylalanine + tryptophan + valine in the cytosol. Metabolism (Formation/Degradation) of ValTrpPhe, no gene assigned. Closed in the default model.
- 2 H2O + Valyl-Tryptophanyl-Valine => tryptophan + 2 valine in the cytosol. Metabolism (Formation/Degradation) of ValTrpVal, no gene assigned. Closed in the default model.
- H2O + Valyl-Valine => 2 valine in the cytosol. Metabolism (Formation/Degradation) of ValVal, no gene assigned. Closed in the default model.
- 2 H2O + Tryptophanyl-Glycyl-Aspartate => aspartate + glycine + tryptophan in the cytosol. Metabolism (Formation/Degradation) of TrpGlyAsp, no gene assigned. Closed in the default model.